KBase model GCF_000009925.1: Galactose metabolism
Organism: Bacteroides fragilis YCH46
7 reactions and 13 genes.
The model file names no subsystems; reactions are grouped by the subsystem or pathway that their identifiers have in BiGG, VMH, KEGG or MetaCyc, so a group may be only a fragment of its pathway.

reaction | equation | compartment | EC | gene rule | PMID
ATP:D-tagatose-6-phosphate 1-phosphotransferase | ATP + D-Tagatose 6-phosphate <-> ADP + H+ + D-Tagatose 1,6-biphosphate | cytosol | 2.7.1.11, 2.7.1.144, 2.7.1.56 | BF0217 and BF3749 | -
UDPglucose 4-epimerase | UDP-glucose <-> UDP-galactose | cytosol | 5.1.3.2 | BF3647 and BF1847 and BF2567 and BF1550 and BF2592 | -
a-galactosidase (stachyose) | H2O + Stachyose -> Galactose + Melitose | cytosol | 3.2.1.22 | BF4391 and BF0287 and BF0271 and BF1485 and BF0550 | -
melibiose galactohydrolase | H2O + Melibiose <-> D-Glucose + Galactose | cytosol | 3.2.1.22 | BF4391 and BF0287 and BF0271 and BF1485 and BF0550 | -
ATP:D-galactose 1-phosphotransferase | ATP + Galactose <-> ADP + H+ + D-Galactose 1-phosphate | cytosol | 2.7.1.6 | BF1653 | -
Raffinose galactohydrolase | H2O + Melitose -> Sucrose + Galactose | cytosol | 3.2.1.22 | BF4391 and BF0287 and BF0271 and BF1485 and BF0550 | -
rxn03838 | H2O + Manninotriose -> Galactose + Melibiose | cytosol | 3.2.1.22 | BF4391 and BF0287 and BF0271 and BF1485 and BF0550 | -